Tetrahydrobiopterin metabolism in Campylobacter jejuni subsp jejuni 04199
Subsystem of AGORA2 Campylobacter jejuni subsp jejuni 04199, a genome-scale metabolic model of Campylobacter jejuni subsp jejuni 04199, version 2.01. It holds 3 reactions and 2 genes.

1. 6, 7-Dihydropteridine Reductase, EC 1.5.1.34
   6,7-dihydrobiopterin + proton + Nicotinamide adenine dinucleotide - reduced -> Nicotinamide adenine dinucleotide + 5,6,7,8-tetrahydrobiopterin  (cytosol)
   Genes: CJMHH5_RS01745

2. GTP Cyclohydrolase I, EC 3.5.4.16
   GTP + Water -> 7,8-dihydroneopterin 3-triphosphate(4-) + Formate + proton  (cytosol)
   Genes: 1111076.3.867_1.peg

3. NADPH:6, 7-Dihydropteridine Oxidoreductase Ec:1.5.1.34
   6,7-dihydrobiopterin + proton + Nicotinamide adenine dinucleotide phosphate - reduced -> Nicotinamide adenine dinucleotide phosphate + 5,6,7,8-tetrahydrobiopterin  (cytosol)
   Genes: CJMHH5_RS01745